One subsystem of Lactobacillus curvatus strain WiKim52 (Tjmoutinho/Lactobacillus), a genome-scale metabolic model of Latilactobacillus curvatus: 21 reactions and 28 genes.
The model file names no subsystems; reactions are grouped by the subsystem or pathway that their identifiers have in BiGG, VMH, KEGG or MetaCyc, so a group may be only a fragment of its pathway.

1. ITP:oxaloacetate carboxy-lyase (adding ITP; phosphoenolpyruvate-forming), EC 4.1.1.32
   Oxaloacetate + ITP <=> CO2 + Phosphoenolpyruvate + IDP  (cytosol)
   Genes: 28038_._24_._peg_._1816

2. ATP:pyruvate 2-O-phosphotransferase, EC 2.7.1.40
   ATP + Pyruvate <=> ADP + Phosphoenolpyruvate + H+  (cytosol)
   Genes: 28038_._24_._peg_._1624

3. 2-phospho-D-glycerate hydro-lyase (phosphoenolpyruvate-forming), EC 4.2.1.11
   2-Phospho-D-glycerate <=> H2O + Phosphoenolpyruvate  (cytosol)
   Genes: 28038_._24_._peg_._1890

4. Salicin 6-phosphate glucohydrolase, EC 3.2.1.86
   H2O + Salicin-6P => beta-D-Glucose 6-phosphate + Saligenin  (cytosol)
   Genes: (28038_._24_._peg_._5 or 28038_._24_._peg_._658 or 28038_._24_._peg_._687 or 28038_._24_._peg_._688 or 28038_._24_._peg_._689 or 28038_._24_._peg_._694 or 28038_._24_._peg_._900) or (28038_._24_._peg_._5 or 28038_._24_._peg_._658 or 28038_._24_._peg_._687 or 28038_._24_._peg_._688 or 28038_._24_._peg_._689 or 28038_._24_._peg_._694 or 28038_._24_._peg_._900)

5. beta-D-Glucose 6-phosphate ketol-isomerase, EC 5.3.1.9
   beta-D-Glucose 6-phosphate <=> D-fructose-6-phosphate  (cytosol)
   Genes: 28038_._24_._peg_._1304

6. ATP:beta-D-glucose 6-phosphotransferase, EC 2.7.1.1, 2.7.1.2
   ATP + beta-D-Glucose <=> ADP + H+ + beta-D-Glucose 6-phosphate  (cytosol)
   Genes: 28038_._24_._peg_._1101

7. alpha-D-Glucose 6-phosphate ketol-isomerase, EC 5.1.3.15, 5.3.1.9
   D-glucose-6-phosphate <=> beta-D-Glucose 6-phosphate  (cytosol)
   Genes: 28038_._24_._peg_._1304

8. D-Glyceraldehyde-3-phosphate:NAD+ oxidoreductase(phosphorylating), EC 1.2.1.12, 1.2.1.59
   NAD + Phosphate + Glyceraldehyde3-phosphate <=> NADH + H+ + 1,3-Bisphospho-D-glycerate  (cytosol)
   Genes: 28038_._24_._peg_._1893

9. ATP:3-phospho-D-glycerate 1-phosphotransferase, EC 2.7.2.3
   ATP + 3-Phosphoglycerate <=> ADP + 1,3-Bisphospho-D-glycerate  (cytosol)
   Genes: 28038_._24_._peg_._1892

10. 3-phospho-D-glycerate 1,2-phosphomutase, EC 5.4.2.1, 5.4.2.4
   H+ + 1,3-Bisphospho-D-glycerate <=> DPG  (cytosol)
   Genes: 28038_._24_._peg_._1996

11. GTP:oxaloacetate carboxy-lyase (adding GTP;phosphoenolpyruvate-forming), EC 4.1.1.32
   Oxaloacetate + GTP => CO2 + GDP + Phosphoenolpyruvate  (cytosol)
   Genes: 28038_._24_._peg_._1816

12. (S)-Lactate:NAD+ oxidoreductase, EC 1.1.1.27
   NAD + L-Lactate <=> NADH + Pyruvate + H+  (cytosol)
   Genes: 28038_._24_._peg_._819 or 28038_._24_._peg_._819

13. pyruvate:thiamin diphosphate acetaldehydetransferase (decarboxylating), EC 1.2.4.1, 2.2.1.6, 4.1.1.1
   Pyruvate + TPP + H+ => CO2 + 2-Hydroxyethyl-ThPP  (cytosol)
   Genes: 28038_._24_._peg_._1576 or (28038_._24_._peg_._1680 and 28038_._24_._peg_._1681)

14. 2-(alpha-Hydroxyethyl)thiamine diphosphate:lipoamide, EC 1.2.4.1
   Lipoamide + 2-Hydroxyethyl-ThPP <=> TPP + S-Acetyldihydrolipoamide  (cytosol)
   Genes: 28038_._24_._peg_._1680 and 28038_._24_._peg_._1681

15. acetyl-CoA:enzyme N6-(dihydrolipoyl)lysine S-acetyltransferase, EC 2.3.1.12
   Acetyl-CoA + Dihydrolipoamide <=> CoA + S-Acetyldihydrolipoamide  (cytosol)
   Genes: 28038_._24_._peg_._1679

16. D-glyceraldehyde-3-phosphate aldose-ketose-isomerase, EC 5.3.1.1
   Glyceraldehyde3-phosphate <=> Glycerone-phosphate  (cytosol)
   Genes: 28038_._24_._peg_._1891

17. Arbutin 6-phosphate glucohydrolase, EC 3.2.1.86
   H2O + Arbutin-6P => Quinol + beta-D-Glucose 6-phosphate  (cytosol)
   Genes: (28038_._24_._peg_._5 or 28038_._24_._peg_._658 or 28038_._24_._peg_._687 or 28038_._24_._peg_._688 or 28038_._24_._peg_._689 or 28038_._24_._peg_._694 or 28038_._24_._peg_._900) or (28038_._24_._peg_._5 or 28038_._24_._peg_._658 or 28038_._24_._peg_._687 or 28038_._24_._peg_._688 or 28038_._24_._peg_._689 or 28038_._24_._peg_._694 or 28038_._24_._peg_._900)

18. 2-Phospho-D-glycerate 2,3-phosphomutase, EC 5.4.2.1, 5.4.2.11, 5.4.2.12
   2-Phospho-D-glycerate <=> 3-Phosphoglycerate  (cytosol)
   Genes: 28038_._24_._peg_._232 or 28038_._24_._peg_._361

19. Ethanol:NAD+ oxidoreductase, EC 1.1.1.1, 1.1.1.71
   NAD + Ethanol <=> NADH + H+ + Acetaldehyde  (cytosol)
   Genes: (28038_._24_._peg_._1515 or 28038_._24_._peg_._1978 or 28038_._24_._peg_._508) or (28038_._24_._peg_._1515 or 28038_._24_._peg_._1978 or 28038_._24_._peg_._508)

20. alpha-D-Glucose 1-phosphate 1,6-phosphomutase, EC 5.4.2.2, 5.4.2.5
   Glucose-1-phosphate <=> D-glucose-6-phosphate  (cytosol)
   Genes: 28038_._24_._peg_._259

21. D-glucose 1-epimerase, EC 5.1.3.3
   D-Glucose <=> beta-D-Glucose  (cytosol)
   Genes: 28038_._24_._peg_._1721

Subsystem: Glycolysis / Gluconeogenesis